AGORA2 Acinetobacter baumannii IS 251, a genome-scale metabolic model of Acinetobacter baumannii IS 251: subsystems with one or two reactions

Polycyclic aromatic hydrocarbon degradation
1. Salicylate hydroxylase (EC 1.14.13.1)
   1-Hydroxy-2-naphthoate + 2 proton + Nicotinamide adenine dinucleotide - reduced + O2 -> 1,2-Naphthalenediol + Carbon dioxide + Water + Nicotinamide adenine dinucleotide  (cytosol)
   Genes: ACINIS251_RS16520
2. salicylate,NADH:oxygen oxidoreductase (1-hydroxylating, decarboxylating), EC 1.14.13.1
   proton + Nicotinamide adenine dinucleotide - reduced + O2 + Salicylic acid, o-Hydroxybenzoic acid -> Catechol + Carbon dioxide + Water + Nicotinamide adenine dinucleotide  (cytosol)
   Genes: ACINIS251_RS16520

Carbon fixation pathways in prokaryotes
1. 3-Hydroxypropionyl-CoA hydro-lyase
   3-hydroxypropanoyl-CoA(4-) <-> Water + acryloyl-CoA(4-)  (cytosol)
   Genes: ACINIS251_RS05795 or ACINIS251_RS05260 or ACINIS251_RS09795 or ACINIS251_RS13685 or ACINIS251_RS08895 or ACINIS251_RS22170

Aminobenzoate degradation
1. 4-Nitrophenyl phosphate phosphohydrolase, EC 3.1.3.1, 3.1.3.2, 3.1.3.41
   4-nitrophenyl phosphate(2-) + Water -> proton + hydrogenphosphate + 4-Hydroxynitrobenzene, p-Nitrophenol  (cytosol)
   Genes: ACINIS251_RS22950

Phosphonate and phosphinate metabolism
1. 2 aminoethylphosphonate pyruvate transaminase, EC 2.6.1.37
   (2-Aminoethyl)phosphonate + Pyruvate -> L-alanine + Phosphonoacetaldehyde  (cytosol)
   Genes: ACINIS251_RS05290

Nucleotide sugar metabolism
1. Glucose-1-Phosphate Thymidylyltransferase, EC 2.7.7.24
   dTTP + D-Glucose 1-phosphate + proton -> dTDP-glucose(2-) + Diphosphate  (cytosol)
2. DTDPglucose 4, 6-Dehydratase, EC 4.2.1.46
   dTDP-glucose(2-) -> dTDP-4-dehydro-6-deoxy-alpha-D-glucose(2-) + Water  (cytosol)

Galactose metabolism
1. UTP-Glucose-1-Phosphate Uridylyltransferase, EC 2.7.7.9
   D-Glucose 1-phosphate + proton + UTP <-> Diphosphate + UDPglucose  (cytosol)
   Genes: ACINIS251_RS06310
2. UDPglucose 4-Epimerase, EC 5.1.3.2
   UDPglucose <-> UDP-D-galactose(2-)  (cytosol)
   Genes: ACINIS251_RS06295 or ACINIS251_RS07320

tRNA Charging
1. glutamyl-tRNA reductase, EC 1.2.1.70
   L-Glutamyl-tRNA(Glu) + proton + Nicotinamide adenine dinucleotide phosphate - reduced -> L-Glutamate 1-semialdehyde + Nicotinamide adenine dinucleotide phosphate + tRNA (Glu)  (cytosol)
   Genes: ACINIS251_RS21255
2. Glutamyl-tRNA synthetase, EC 6.1.1.17
   ATP + L-glutamate + tRNA (Glu) -> AMP + L-Glutamyl-tRNA(Glu) + Diphosphate  (cytosol)
   Genes: ACINIS251_RS15795

Miscellaneous
1. Carboxylic Acid Dissociation, EC 4.2.1.1
   Carbon dioxide + Water <-> proton + Bicarbonate  (cytosol)
   Genes: ACINIS251_RS15890 or ACINIS251_RS08685

Biosynthesis of siderophore group nonribosomal peptides
1. isochorismatase, EC 3.3.2.1
   Water + Isochorismate -> 2,3-Dihydro-2,3-dihydroxybenzoate + Pyruvate  (cytosol)
   Genes: ACINIS251_RS16285

Transport, extracellular
1. Indole-3-pyruvate decarboxylase, EC 4.1.1.43, 4.1.1.74
   proton + Indolepyruvate <-> Carbon dioxide + indol-3-ylacetaldehyde  (cytosol)
   Genes: ACINIS251_RS14180

Aminophosphonate metabolism
1. phosphonoacetaldehyde hydrolase, EC 3.11.1.1
   Water + Phosphonoacetaldehyde -> Acetaldehyde + hydrogenphosphate  (cytosol)
   Genes: ACINIS251_RS05285

Oxidative phosphorylation
1. Inorganic Diphosphatase, EC 3.6.1.1
   Water + Diphosphate -> proton + 2 hydrogenphosphate  (cytosol)
   Genes: ACINIS251_RS12480

Starch and sucrose metabolism
1. alpha,alpha-trehalose-phosphate synthase (UDP-forming), EC 2.4.1.15
   D-Glucose 6-phosphate + UDPglucose -> proton + alpha,alpha-Trehalose 6-phosphate + UDP  (cytosol)
   Genes: ACINIS251_RS21420
2. trehalose-phosphatase, EC 3.1.3.12
   Water + alpha,alpha-Trehalose 6-phosphate -> hydrogenphosphate + Trehalose  (cytosol)
   Genes: ACINIS251_RS21415